Glutamate metabolism in Staphylococcus aureus M0687
Subsystem of AGORA2 Staphylococcus aureus M0687, a genome-scale metabolic model of Staphylococcus aureus M0687, version 2.01. It holds 7 reactions and 8 genes.

1. 1-pyrroline-5-carboxylate dehydrogenase (P5CD), EC 1.5.1.12
   1-Pyrroline-5-carboxylate + 2 H2O + NAD+ => L-glutamate + H+ + NADH  (cytosol)
   Genes: U37_RS15740

2. Glutamine Synthetase (GLNS), EC 6.3.1.2
   ATP + L-glutamate + Ammonium => ADP + L-glutamine + H+ + phosphate  (cytosol)
   Genes: 1158692.3.1022_18.peg

3. L-Glutamate:NADP+ oxidoreductase (transaminating) (GLUOX), EC 1.4.1.13
   2 L-glutamate + NADP+ <=> 2-Oxoglutarate + L-glutamine + H+ + NADPH  (cytosol)
   Genes: U37_RS04970 and U37_RS04975

4. D-alanine transaminase (ALATA_D), EC 2.6.1.21
   2-Oxoglutarate + D-alanine <=> D-Glutamate + Pyruvate  (cytosol)
   Genes: U37_RS11755

5. glutamate racemase (GLUR), EC 5.1.1.3
   D-Glutamate <=> L-glutamate  (cytosol)
   Genes: 1158692.3.859.peg

6. glutamate synthase (NADH2) (GLUSx), EC 1.4.1.13
   2-Oxoglutarate + L-glutamine + H+ + NADH => 2 L-glutamate + NAD+  (cytosol)
   Genes: 1158692.3.170_1.peg or 1158692.3.171_2.peg

7. 1-pyrroline-5-carboxylate dehydrogenase (PUTA3), EC 1.5.1.12
   L-Glutamate 5-semialdehyde + H2O + NAD+ => L-glutamate + 2 H+ + NADH  (cytosol)
   Genes: U37_RS15740

Genes: U37_RS11755, 1158692.3.1022_18.peg, U37_RS04970, U37_RS04975, 1158692.3.859.peg, 1158692.3.170_1.peg, 1158692.3.171_2.peg, U37_RS15740